One subsystem of AGORA2 Leuconostoc gelidum subsp gasicomitatum C122c, a genome-scale metabolic model of Leuconostoc gelidum subsp gasicomitatum C122c, version 2.01: 18 reactions and 20 genes.
Reactions are grouped by the subsystem they have in other AGORA2 strains.

1. Deoxyribokinase, EC 2.7.1.15
   ATP + 2-deoxy-D-ribose => 2-deoxy-D-ribose 5-phosphate(2-) + ADP + H+  (cytoplasm)
   Genes: C122C_RS00050 or C122C_RS01205

2. Sedoheptulose 1,7-bisphosphate D-glyceraldehyde-3-phosphate-lyase, EC 4.1.2.13
   Sedoheptulose 1,7-bisphosphate <=> Dihydroxyacetone phosphate + D-Erythrose 4-phosphate  (cytoplasm)
   Genes: C122C_RS08495

3. Transketolase, EC 2.2.1.1
   D-Erythrose 4-phosphate + D-xylulose 5-phosphate(2-) <=> D-Fructose 6-phosphate + Glyceraldehyde 3-phosphate  (cytoplasm)
   Genes: C122C_RS02420

4. Transketolase, EC 2.2.1.1
   alpha-D-Ribose 5-phosphate + D-xylulose 5-phosphate(2-) <=> Glyceraldehyde 3-phosphate + Sedoheptulose 7-phosphate  (cytoplasm)
   Genes: C122C_RS02420

5. beta-D-Glucose-6-phosphateNADP+ 1-oxoreductase, EC 1.1.1.49
   beta-D-glucose 6-phosphate + NADP+ <=> 6-phospho-D-glucono-1,5-lactone + H+ + NADPH  (cytoplasm)
   Genes: C122C_RS08960

6. 6-Phosphogluconolactonase, EC 3.1.1.31
   6-phospho-D-glucono-1,5-lactone + H2O => 6-Phospho-D-gluconate + H+  (cytoplasm)
   Genes: C122C_RS06690 or C122C_RS02925

7. Phosphogluconate Dehydrogenase, EC 1.1.1.351, 1.1.1.44
   6-Phospho-D-gluconate + NADP+ => CO2 + NADPH + D-ribulose 5-phosphate(2-)  (cytoplasm)
   Genes: C122C_RS00860 or C122C_RS01415

8. Ribulose 5-Phosphate 3-Epimerase, EC 5.1.3.1
   D-ribulose 5-phosphate(2-) <=> D-xylulose 5-phosphate(2-)  (cytoplasm)
   Genes: C122C_RS00585

9. D-Xylulose 5-phosphate D-glyceraldehyde-3-phosphate-lyase, EC 4.1.2.22
   phosphate + D-xylulose 5-phosphate(2-) => Acetyl phosphate + Glyceraldehyde 3-phosphate + H2O  (cytoplasm)
   Genes: C122C_RS08590 or C122C_RS08330

10. Ribose-5-Phosphate Isomerase, EC 5.3.1.6
   alpha-D-Ribose 5-phosphate <=> D-ribulose 5-phosphate(2-)  (cytoplasm)
   Genes: C122C_RS01200 or C122C_RS08465 or C122C_RS00315

11. phosphogluconate dehydrogenase, NAD-dependent
   6-Phospho-D-gluconate + NAD+ => CO2 + NADH + D-ribulose 5-phosphate(2-)  (cytoplasm)
   Genes: C122C_RS01415 or C122C_RS00860

12. glucose 6-phosphate dehydrogenase
   D-Glucose 6-phosphate + NADP+ => 6-phospho-D-glucono-1,5-lactone + H+ + NADPH  (cytoplasm)
   Genes: C122C_RS08960

13. gluconokinase, EC 2.7.1.12
   ATP + D-gluconate => 6-Phospho-D-gluconate + ADP + H+  (cytoplasm)
   Genes: C122C_RS00855

14. Ribokinase, EC 2.7.1.15
   ATP + D-ribose => ADP + H+ + alpha-D-Ribose 5-phosphate  (cytoplasm)
   Genes: C122C_RS01205 or C122C_RS00050

15. Phosphoribosylpyrophosphate Synthetase, EC 2.7.6.1
   ATP + alpha-D-Ribose 5-phosphate <=> AMP + H+ + 5-Phospho-alpha-D-ribose 1-diphosphate  (cytoplasm)
   Genes: C122C_RS08310 or C122C_RS00020

16. D-Ribulokinase, EC 2.7.1.47
   ATP + D-ribulose => ADP + H+ + D-ribulose 5-phosphate(2-)  (cytoplasm)
   Genes: C122C_RS08480

17. L-ribulokinase (L-ribulose), EC 2.7.1.16
   ATP + L-Ribulose => ADP + H+ + L-Ribulose 5-phosphate  (cytoplasm)
   Genes: C122C_RS08480

18. Xylulokinase, EC 2.7.1.17
   ATP + D-xylulose => ADP + H+ + D-xylulose 5-phosphate(2-)  (cytoplasm)
   Genes: C122C_RS08910

Genes: C122C_RS00050, C122C_RS01205, C122C_RS08495, C122C_RS08960, C122C_RS00860, C122C_RS01415, C122C_RS00855, C122C_RS06690, C122C_RS02925, C122C_RS08310, C122C_RS00020, C122C_RS08480, C122C_RS00585, C122C_RS01200, C122C_RS08465, C122C_RS00315, C122C_RS02420, C122C_RS08590, C122C_RS08330, C122C_RS08910

Subsystem: Pentose phosphate pathway